Path2Models BMID000000142179: Thiamine metabolism
Organism: Propionibacterium acidipropionici (strain ATCC 4875 / DSM 20272 / JCM 6432 / NBRC 12425 / NCIMB 8070)
8 reactions and 8 genes.
The model assigns no subsystems; reactions are grouped by the KEGG pathway of their KEGG reaction, so a group may be only a fragment of its pathway. Arrows are two-way because the pipeline did not curate directions.

- L-cysteine zwitterion + [Enzyme]-cysteine ⇌ L-alanine zwitterion + [Enzyme]-S-sulfanylcysteine in the intracellular. L-cysteine:[ThiI] sulfurtransferase (EC 2.8.1.7), encoded by PACID_19090 or PACID_22470. KEGG R07460.
- 2-Methyl-4-amino-5-hydroxymethylpyrimidine diphosphate + ADP ⇌ ATP + 4-amino-2-methyl-5-phosphonatomethylpyrimidine(2-) in the intracellular. ATP:4-amino-2-methyl-5-phosphomethylpyrimidine phosphotransferase (EC 2.7.4.7), encoded by PACID_02820. KEGG R04509.
- H(+) + ADP + 4-amino-2-methyl-5-phosphonatomethylpyrimidine(2-) ⇌ ATP + 4-amino-5-hydroxymethyl-2-methylpyrimidine in the intracellular. ATP:4-amino-5-hydroxymethyl-2-methylpyrimidine 5-phosphotransferase (EC 2.7.1.49), encoded by PACID_02820. KEGG R03471.
- 4-amino-5-hydroxymethyl-2-methylpyrimidine ⇌ 5-amino-1-(5-phosphonato-D-ribosyl)imidazol-3-ium in the intracellular. R03472, encoded by PACID_33460. KEGG R03472.
- H(+) + 2-Methyl-4-amino-5-hydroxymethylpyrimidine diphosphate + 4-methyl-5-(2-phosphonatooxyethyl)thiazole(2-) ⇌ diphosphate(3-) + thiamine(1+) monophosphate(2-) in the intracellular. 2-methyl-4-amino-5-hydroxymethylpyrimidine-diphosphate:4-methyl-5-(2-phosphoethyl)-thiazole 2-methyl-4-aminopyridine-5-methenyltransferase (EC 2.5.1.3), encoded by PACID_02830 or PACID_12510. KEGG R03223.
- ATP + thiamine(1+) monophosphate(2-) ⇌ ADP + Thiamine diphosphate in the intracellular. ATP:thiamin-phosphate phosphotransferase (EC 2.7.4.16), encoded by PACID_20450. KEGG R00617.
- H2O + Thiamine diphosphate ⇌ H(+) + thiamine(1+) monophosphate(2-) + phosphate in the intracellular. Thiamin diphosphate phosphohydrolase (EC 3.6.1.15), encoded by PACID_20450. KEGG R00615.
- H(+) + pyruvate + D-glyceraldehyde 3-phosphate ⇌ CO(2) + 1-deoxy-D-xylulose 5-phosphate(2-) in the intracellular. 1-Deoxy-D-xylulose-5-phosphate pyruvate-lyase (carboxylating) (EC 2.2.1.7), encoded by PACID_16340. KEGG R05636.